One subsystem of mbry_add_from_modelseed_5 (xinlia/BuildGEM), a genome-scale metabolic model of Methylocystis bryophila: 14 reactions.
The model file names no subsystems; reactions are grouped by the subsystem or pathway that their identifiers have in BiGG, VMH, KEGG or MetaCyc, so a group may be only a fragment of its pathway.

reaction | equation | compartment | EC | gene rule | PMID
CTP:3-deoxy-D-manno-octulosonate cytidylyltransferase | KDO + CTP → CMP-KDO + PPi + H+ | cytosol | 2.7.7.38 | - | -
CMP-3-deoxy-D-manno-oct-2-ulosonate:(KDO)-lipid IVA 3-deoxy-D-manno-oct-2-ulosonate transferase | KDO-lipid IV(A) + CMP-KDO → kdo2-lipid iva + CMP + H+ | cytosol | 2.4.99.13 | - | -
CMP-3-deoxy-D-manno-oct-2-ulosonate:lipid IVA 3-deoxy-D-manno-oct-2-ulosonate transferase | CMP-KDO + Lipid IV(A) → CMP + H+ + KDO-lipid IV(A) | cytosol | 2.4.99.12 | - | -
UDP-2,3-bis(3-hydroxytetradecanoyl)glucosamine:2,3-bis-(3-hydroxytetradecanoyl)-alpha-D-glucosaminyl-1-phosphate 2,3-bis(3-hydroxytetradecanoyl)-glucosaminyltransferase | UDP-2,3-bis(3-hydroxytetradecanoyl)glucosamine + Lipid X → UDP + Lipid A disaccharide | cytosol | 2.4.1.182 | - | -
ATP:2,3,2',3'-tetrakis(3-hydroxytetradecanoyl)-D-glucosaminyl-beta-D-1,6-glucosaminyl-alpha-phosphate 4-O'-phosphotransferase | Lipid A disaccharide + ATP → Lipid IV(A) + ADP + H+ | cytosol | 2.7.1.130 | - | -
ATP:D-glycero-beta-D-manno-heptose 7-phosphate 1-phosphotransferase | D-Glycero-D-manno-heptose7-phosphate + ATP → ADP + H+ + D-Glycero-D-manno-heptose1-7-bisphosphate | cytosol | 2.7.1.167 | - | -
D-glycero-beta-D-manno-heptose 1,7-bisphosphate 7-phosphohydrolase | D-Glycero-D-manno-heptose1-7-bisphosphate + H2O → D-Glycero-D-manno-heptose1-phosphate + Phosphate | cytosol | 3.1.3.82 | - | -
ATP:D-glycero-beta-D-manno-heptose 1-phosphate adenylyltransferase | ATP + D-Glycero-D-manno-heptose1-phosphate → ADP-D-glycero-D-manno-heptose + PPi | cytosol | 2.7.7.70 | - | -
ADP-D-glycero-D-manno-heptose 6-epimerase | ADP-D-glycero-D-manno-heptose → ADP-L-glycero-D-manno-heptose | cytosol | 5.1.3.20 | - | -
D-glycero-alpha-D-manno-heptose 1,7-bisphosphate 7-phosphohydrolase | (5R)-5-[(1R)-1-hydroxy-2-(phosphonatooxy)ethyl]-1-O-phosphonato-alpha-D-lyxopyranose + H2O → 1-O-phosphonato-D-glycero-alpha-D-manno-heptopyranose + Phosphate | cytosol | 3.1.3.83 | - | -
D-glycero-alpha-D-manno-heptose 7-phosphate aldose-ketose-isomerase | Sedoheptulose7-phosphate → (5R)-5-[(1R)-1-hydroxy-2-(phosphonatooxy)ethyl]-alpha-D-lyxopyranose | cytosol | 5.3.1.28 | - | -
(3R)-3-hydroxymyristoyl-[acyl-carrier protein]:UDP-3-O-[(3R)-3-hydroxymyristoyl]-alpha-D-glucosamine N-acetyltransferase | UDP-2,3-bis(3-hydroxytetradecanoyl)glucosamine + ACP → UDP-3-O-(beta-hydroxymyristoyl)-D-glucosamine + HMA | cytosol | 2.3.1.191 | - | -
(R)-3-Hydroxytetradecanoly-[acyl-carrier-protein]:UDP-N-acetyl-glucosamine 3-O-(3-hydroxytetradecanoyl)transferase | UDP-N-acetylglucosamine + H+ + HMA → UDP-3-O-(beta-hydroxymyristoyl)-N-acetylglucosamine + ACP | cytosol | 2.3.1.129 | - | -
UDP-3-O-[(3R)-3-hydroxymyristoyl]-N-acetylglucosamine amidohydrolase | UDP-3-O-(beta-hydroxymyristoyl)-N-acetylglucosamine + H2O → Acetate + UDP-3-O-(beta-hydroxymyristoyl)-D-glucosamine | cytosol | 3.5.1.108 | - | -

Subsystem: Lipopolysaccharide biosynthesis